Cardiolipin Biosynthesis CL(i-12:0/i-14:0/i-12:0/i-15:0) (SMP0051826, PW052734)

Organism: Homo sapiens
Category: Disease

Summary:
Cardiolipin (CL) is an important component of the inner mitochondrial membrane where it constitutes about 20% of the total lipid composition. It is essential for the optimal function of numerous enzymes that are involved in mitochondrial energy metabolism. (Wikipedia) Cardiolipin biosynthesis occurs mainly in the mitochondria, but there also exists an alternative synthesis route for CDP-diacylglycerol that takes place in the endoplasmic reticulum. This second route may supplement this pathway. All membrane-localized enzymes are coloured dark green in the image. First, dihydroxyacetone phosphate (or glycerone phosphate) from glycolysis is used by the cytosolic enzyme glycerol-3-phosphate dehydrogenase [NAD(+)] to synthesize sn-glycerol 3-phosphate. Second, the mitochondrial outer membrane enzyme glycerol-3-phosphate acyltransferase esterifies an acyl-group to the sn-1 position of sn-glycerol 3-phosphate to form 1-acyl-sn-glycerol 3-phosphate (lysophosphatidic acid or LPA). Third, the enzyme 1-acyl-sn-glycerol-3-phosphate acyltransferase converts LPA into phosphatidic acid (PA or 1,2-diacyl-sn-glycerol 3-phosphate) by esterifying an acyl-group to the sn-2 position of the glycerol backbone. PA is then transferred to the inner mitochondrial membrane to continue cardiolipin synthesis. Fourth, magnesium-dependent phosphatidate cytidylyltransferase catalyzes the conversion of PA into CDP-diacylglycerol. Fifth, CDP-diacylglycerol--glycerol-3-phosphate 3-phosphatidyltransferase synthesizes phosphatidylglycerophosphate (PGP). Sixth, phosphatidylglycerophosphatase and protein-tyrosine phosphatase dephosphorylates PGP to form phosphatidylglycerol (PG). Last, cardiolipin synthase catalyzes the synthesis of cardiolipin by transferring a phosphatidyl group from a second CDP-diacylglycerol to PG. It requires a divalent metal cation cofactor. Newly synthesized cardiolipins undergo remodeling, a process carried out by the enzyme tafazzin. A mutated tafazzin gene disrupts this post-synthetic remodeling and causes Barth syndrome (BTHS), an X-linked human disease (PMID: 16973164). BTHS patients seem to lack acyl specificity and consequently, many potential cardiolipin species can exist (PMID: 16226238).

Steps:
1. NADH + Dihydroxyacetone phosphate + Hydrogen Ion => NAD + Glycerol 3-phosphate; catalysed by Glycerol-3-phosphate dehydrogenase [NAD(+)], cytoplasmic (GPD1)
2. Isododecanoyl-CoA + Glycerol 3-phosphate => Coenzyme A + LPA(i-12:0/0:0); catalysed by Glycerol-3-phosphate acyltransferase 1, mitochondrial (GPAM)
3. LPA(i-12:0/0:0) + Isotetradecanoyl-CoA => Coenzyme A + PA(i-12:0/i-14:0); catalysed by 1-acyl-sn-glycerol-3-phosphate acyltransferase epsilon (AGPAT5)
4. PA(i-12:0/i-14:0) + Cytidine triphosphate => Pyrophosphate + CDP-DG(i-12:0/i-14:0); catalysed by Phosphatidate cytidylyltransferase 2 (CDS2); EC 2.7.7.41
5. Glycerol 3-phosphate + CDP-DG(i-12:0/i-14:0) => Cytidine monophosphate + PGP(i-12:0/i-14:0); catalysed by CDP-diacylglycerol--glycerol-3-phosphate 3-phosphatidyltransferase, mitochondrial (PGS1); EC 2.7.8.5
6. PGP(i-12:0/i-14:0) + Water => PG(i-12:0/i-14:0) + Phosphate; catalysed by Phosphatidylglycerophosphatase and protein-tyrosine phosphatase 1 (PTPMT1)
7. PG(i-12:0/i-14:0) + CDP-DG(i-12:0/i-15:0) => Cytidine monophosphate + CL(i-12:0/i-14:0/i-12:0/i-15:0); catalysed by Cardiolipin synthase (CRLS1)

Linked pathways:
Glycolysis via Dihydroxyacetone phosphate

Proteins:
Phosphatidate cytidylyltransferase 2 (CDS2, O95674); Cardiolipin synthase (CRLS1, Q9UJA2); CDP-diacylglycerol--glycerol-3-phosphate 3-phosphatidyltransferase, mitochondrial (PGS1, Q32NB8); Glycerol-3-phosphate acyltransferase 1, mitochondrial (GPAM, Q9HCL2); Glycerol-3-phosphate dehydrogenase [NAD(+)], cytoplasmic (GPD1, P21695); Phosphatidylglycerophosphatase and protein-tyrosine phosphatase 1 (PTPMT1, Q8WUK0); 1-acyl-sn-glycerol-3-phosphate acyltransferase epsilon (AGPAT5, Q9NUQ2)

Metabolites:
CDP-DG(i-12:0/i-14:0); CDP-DG(i-12:0/i-15:0); CL(i-12:0/i-14:0/i-12:0/i-15:0); Coenzyme A; Cytidine monophosphate; Cytidine triphosphate; Dihydroxyacetone phosphate; Glycerol 3-phosphate; Hydrogen Ion; Isododecanoyl-CoA; Isotetradecanoyl-CoA; LPA(i-12:0/0:0); NAD; NADH; PA(i-12:0/i-14:0); PG(i-12:0/i-14:0); PGP(i-12:0/i-14:0); Phosphate; Pyrophosphate; Water

References:
PMID 16678169, PMID 21173190, PMID 22409430, PMID 18238778, PMID 16460752, PMID 24549054, PMID 7772607, PMID 14702039, PMID 17974005